Starch and sucrose metabolism in an organism or community that the file does not name
Subsystem of Glutamicibacter_sp_S15_bc15_testmultiplegenomes (TheMEMOLab/SalmonMicrobialGenomeAtlas_SMGA), a genome-scale metabolic model of an organism or community that the file does not name. It holds 7 reactions and 12 genes.

reaction | equation | compartment | EC | gene rule | PMID
1,4-beta-D-Glucan glucohydrolase | cellobiose + H2O → 2 D-glucose | cytosol | 3.2.1.21, 3.2.1.74 | Glutamicibacter_sp._S15_bc15__testmultiplegenomes.RAST.CDS.715 or Glutamicibacter_sp._S15_bc15__testmultiplegenomes.RAST.CDS.714 or Glutamicibacter_sp._S15_bc15__testmultiplegenomes.RAST.CDS.1025 or Glutamicibacter_sp._S15_bc15__testmultiplegenomes.RAST.CDS.661 or Glutamicibacter_sp._S15_bc15__testmultiplegenomes.RAST.CDS.12 | -
Maltose phosphorylase | Maltose + phosphate ⇌ beta D-Glucose 1-phosphate + D-glucose | cytosol | - | Glutamicibacter_sp._S15_bc15__testmultiplegenomes.RAST.CDS.557 or Glutamicibacter_sp._S15_bc15__testmultiplegenomes.RAST.CDS.558 | -
alpha,alpha-Trehalose:orthophosphate beta-D-glucosyltransferase | phosphate + Trehalose ⇌ beta D-Glucose 1-phosphate + D-glucose | cytosol | - | (Glutamicibacter_sp._S15_bc15__testmultiplegenomes.RAST.CDS.558 or Glutamicibacter_sp._S15_bc15__testmultiplegenomes.RAST.CDS.557) and (Glutamicibacter_sp._S15_bc15__testmultiplegenomes.RAST.CDS.557 or Glutamicibacter_sp._S15_bc15__testmultiplegenomes.RAST.CDS.558) | -
Alpha-Glucosidase | H2O + Maltose → 2 D-glucose | cytosol | 3.2.1.20 | Glutamicibacter_sp._S15_bc15__testmultiplegenomes.RAST.CDS.1991 | -
maltose O-acetyltransferase | Acetyl-CoA + Maltose ⇌ Acetyl-maltose + CoA | cytosol | 2.3.1.79 | Glutamicibacter_sp._S15_bc15__testmultiplegenomes.RAST.CDS.2316 or Glutamicibacter_sp._S15_bc15__testmultiplegenomes.RAST.CDS.2234 | -
alpha,alpha-trehalose-phosphate synthase (UDP-forming) | D-Glucose 6-phosphate + UDPglucose → H+ + alpha,alpha-Trehalose 6-phosphate + UDP | cytosol | 2.4.1.15 | Glutamicibacter_sp._S15_bc15__testmultiplegenomes.RAST.CDS.1075 | -
trehalose-phosphatase | H2O + alpha,alpha-Trehalose 6-phosphate → phosphate + Trehalose | cytosol | 3.1.3.12 | Glutamicibacter_sp._S15_bc15__testmultiplegenomes.RAST.CDS.1074 | -

Genes: Glutamicibacter_sp._S15_bc15__testmultiplegenomes.RAST.CDS.715, Glutamicibacter_sp._S15_bc15__testmultiplegenomes.RAST.CDS.714, Glutamicibacter_sp._S15_bc15__testmultiplegenomes.RAST.CDS.1025, Glutamicibacter_sp._S15_bc15__testmultiplegenomes.RAST.CDS.661, Glutamicibacter_sp._S15_bc15__testmultiplegenomes.RAST.CDS.12, Glutamicibacter_sp._S15_bc15__testmultiplegenomes.RAST.CDS.1991, Glutamicibacter_sp._S15_bc15__testmultiplegenomes.RAST.CDS.2316, Glutamicibacter_sp._S15_bc15__testmultiplegenomes.RAST.CDS.2234, Glutamicibacter_sp._S15_bc15__testmultiplegenomes.RAST.CDS.557, Glutamicibacter_sp._S15_bc15__testmultiplegenomes.RAST.CDS.558, Glutamicibacter_sp._S15_bc15__testmultiplegenomes.RAST.CDS.1074, Glutamicibacter_sp._S15_bc15__testmultiplegenomes.RAST.CDS.1075